Biosynthesis of cofactors - Hydrogenimonas thermophila
KEGG pathway htm01240
Organism: Hydrogenimonas thermophila (Prokaryotes > Bacteria > Campylobacterota > Hydrogenimonas)
The steps and any description are KEGG's general ones. This genome's genes are matched to them by orthology.
Class: Pathway map

## Heme biosynthesis, plants and bacteria, glutamate => heme (module M00121, complete in this genome)
Step 1: L-Glutamate => L-Glutamyl-tRNA(Glu). tRNA(Glu) + L-Glutamate + ATP <=> L-Glutamyl-tRNA(Glu) + Diphosphate + AMP (R05578, EC 6.1.1.17). Catalysed by glutamyl-tRNA synthetase: gltX (RZR91_09075), gltX (RZR91_12720).
Step 2: L-Glutamyl-tRNA(Glu) => (S)-4-Amino-5-oxopentanoate. L-Glutamyl-tRNA(Glu) + NADPH + H+ <=> (S)-4-Amino-5-oxopentanoate + tRNA(Glu) + NADP+ (R04109, EC 1.2.1.70). Catalysed by glutamyl-tRNA reductase: hemA (RZR91_06200).
Step 3: (S)-4-Amino-5-oxopentanoate => 5-Aminolevulinate. 5-Aminolevulinate <=> (S)-4-Amino-5-oxopentanoate (R02272, EC 5.4.3.8). Catalysed by glutamate-1-semialdehyde 2,1-aminomutase: hemL (RZR91_08970).
Step 4: 5-Aminolevulinate => Porphobilinogen. 2 5-Aminolevulinate <=> Porphobilinogen + 2 H2O (R00036, EC 4.2.1.24). Catalysed by porphobilinogen synthase: hemB (RZR91_10330).
Step 5: Porphobilinogen => Hydroxymethylbilane. 4 Porphobilinogen + H2O <=> Hydroxymethylbilane + 4 Ammonia (R00084, EC 2.5.1.61). Catalysed by hydroxymethylbilane synthase: hemC (RZR91_06220).
Step 6: Hydroxymethylbilane => Uroporphyrinogen III. Hydroxymethylbilane <=> Uroporphyrinogen III + H2O (R03165, EC 4.2.1.75). Catalysed by uroporphyrinogen-III synthase: RZR91_03380.
Step 7: Uroporphyrinogen III => Coproporphyrinogen III. Uroporphyrinogen III <=> Coproporphyrinogen III + 4 CO2 (R03197, EC 4.1.1.37). Catalysed by uroporphyrinogen decarboxylase: hemE (RZR91_02525).
Step 8: Coproporphyrinogen III => Protoporphyrinogen IX. Coproporphyrinogen III + 2 S-Adenosyl-L-methionine <=> Protoporphyrinogen IX + 2 CO2 + 2 L-Methionine + 2 5'-Deoxyadenosine (R06895, EC 1.3.98.3). Catalysed by oxygen-independent coproporphyrinogen III oxidase: hemN (RZR91_10280).
Step 9: Protoporphyrinogen IX => Protoporphyrin. Protoporphyrinogen IX + 3 Acceptor <=> Protoporphyrin + 3 Reduced acceptor (R12605, EC 1.3.99.-). Catalysed by protoporphyrinogen IX oxidase: hemJ (RZR91_12320).
Step 10: Protoporphyrin => Heme. Protoporphyrin + Fe2+ <=> Heme + 2 H+ (R00310, EC 4.98.1.1). Catalysed by protoporphyrin/coproporphyrin ferrochelatase: hemH (RZR91_06470).

## Pyrimidine ribonucleotide biosynthesis, UMP => UDP/UTP,CDP/CTP (module M00052, complete in this genome)
Step 1: UMP <=> UDP. ATP + UMP <=> ADP + UDP (R00158, EC 2.7.4.22). Catalysed by uridylate kinase: pyrH (RZR91_09290).
Step 2: UDP <=> UTP. ATP + UDP <=> ADP + UTP (R00156, EC 2.7.4.6). Catalysed by nucleoside-diphosphate kinase: ndk (RZR91_02200).
Step 3: UTP => CTP. ATP + UTP + Ammonia <=> ADP + Orthophosphate + CTP (R00571, EC 6.3.4.2). Catalysed by CTP synthase: pyrG (RZR91_12545). Alternatively: ATP + UTP + L-Glutamine + H2O <=> ADP + Orthophosphate + CTP + L-Glutamate (R00573, EC 6.3.4.2). Catalysed by CTP synthase: pyrG.
Step 4: CTP <=> CDP. ATP + CDP <=> ADP + CTP (R00570, EC 2.7.4.6). Catalysed by nucleoside-diphosphate kinase: ndk.

## NAD biosynthesis, aspartate => quinolinate => NAD (module M00115, complete in this genome)
Step 1: L-Aspartate => Iminoaspartate. L-Aspartate + Oxygen <=> Iminoaspartate + Hydrogen peroxide (R00481, EC 1.4.3.16). Catalysed by L-aspartate oxidase: RZR91_03365.
Step 2: Iminoaspartate => Quinolinate. Quinolinate + 2 H2O + Orthophosphate <=> Iminoaspartate + Glycerone phosphate (R04292, EC 2.5.1.72). Catalysed by quinolinate synthase: nadA (RZR91_02330).
Step 3: Quinolinate => Nicotinate D-ribonucleotide. Nicotinate D-ribonucleotide + Diphosphate + CO2 <=> Quinolinate + 5-Phospho-alpha-D-ribose 1-diphosphate (R03348, EC 2.4.2.19). Catalysed by nicotinate-nucleotide pyrophosphorylase (carboxylating): nadC (RZR91_02335).
Step 4: Nicotinate D-ribonucleotide => Deamino-NAD+. ATP + Nicotinate D-ribonucleotide <=> Diphosphate + Deamino-NAD+ (R03005, EC 2.7.7.18). Catalysed by nicotinate-nucleotide adenylyltransferase: nadD (RZR91_11195).
Step 5: Deamino-NAD+ => NAD+. ATP + Deamino-NAD+ + L-Glutamine + H2O <=> AMP + Diphosphate + NAD+ + L-Glutamate (R00257, EC 6.3.5.1). Catalysed by NAD+ synthase (glutamine-hydrolysing): RZR91_02880.

## Pantothenate biosynthesis, valine/L-aspartate => pantothenate (module M00119, complete in this genome)
Step 1: L-Valine <=> 3-Methyl-2-oxobutanoic acid. L-Valine + 2-Oxoglutarate <=> 3-Methyl-2-oxobutanoic acid + L-Glutamate (R01214, EC 2.6.1.42). Catalysed by branched-chain amino acid aminotransferase: RZR91_11335.
Step 2: 3-Methyl-2-oxobutanoic acid => 2-Dehydropantoate. 5,10-Methylenetetrahydrofolate + 3-Methyl-2-oxobutanoic acid + H2O <=> Tetrahydrofolate + 2-Dehydropantoate (R01226, EC 2.1.2.11). Catalysed by 3-methyl-2-oxobutanoate hydroxymethyltransferase: panB (RZR91_10250).
Step 3: 2-Dehydropantoate => (R)-Pantoate. (R)-Pantoate + NADP+ <=> 2-Dehydropantoate + NADPH + H+ (R02472, EC 1.1.1.169). Catalysed by 2-dehydropantoate 2-reductase: RZR91_03765.
Step 4: New starting compound: L-Aspartate => beta-Alanine. L-Aspartate <=> beta-Alanine + CO2 (R00489, EC 4.1.1.11). Catalysed by aspartate 1-decarboxylase: RZR91_11640.
Step 5: (R)-Pantoate + beta-Alanine => Pantothenate. ATP + (R)-Pantoate + beta-Alanine <=> AMP + Diphosphate + Pantothenate (R02473, EC 6.3.2.1). Catalysed by pantoate--beta-alanine ligase: panC (RZR91_10860).

## Coenzyme A biosynthesis, pantothenate => CoA (module M00120, complete in this genome)
Step 1: Pantothenate => D-4'-Phosphopantothenate. ATP + Pantothenate <=> ADP + D-4'-Phosphopantothenate (R03018, EC 2.7.1.33). Catalysed by type III pantothenate kinase: RZR91_05015.
Step 2: D-4'-Phosphopantothenate => (R)-4'-Phosphopantothenoyl-L-cysteine. CTP + D-4'-Phosphopantothenate + L-Cysteine <=> CMP + Diphosphate + (R)-4'-Phosphopantothenoyl-L-cysteine (R04231, EC 6.3.2.5). Catalysed by phosphopantothenoylcysteine decarboxylase / phosphopantothenate---cysteine ligase: coaBC (RZR91_05475).
Step 3: (R)-4'-Phosphopantothenoyl-L-cysteine => Pantetheine 4'-phosphate. (R)-4'-Phosphopantothenoyl-L-cysteine <=> Pantetheine 4'-phosphate + CO2 (R03269, EC 4.1.1.36). Catalysed by phosphopantothenoylcysteine decarboxylase / phosphopantothenate---cysteine ligase: coaBC.
Step 4: Pantetheine 4'-phosphate => Dephospho-CoA. ATP + Pantetheine 4'-phosphate <=> Diphosphate + Dephospho-CoA (R03035, EC 2.7.7.3). Catalysed by pantetheine-phosphate adenylyltransferase: coaD (RZR91_06815).
Step 5: Dephospho-CoA => CoA. ATP + Dephospho-CoA <=> ADP + CoA (R00130, EC 2.7.1.24). Catalysed by dephospho-CoA kinase: coaE (RZR91_12395).

## Biotin biosynthesis, pimeloyl-ACP/CoA => biotin (module M00123, complete in this genome)
Step 1: Pimeloyl-[acyl-carrier protein] => 8-Amino-7-oxononanoate. Pimeloyl-[acyl-carrier protein] + L-Alanine <=> 8-Amino-7-oxononanoate + Acyl-carrier protein + CO2 (R10124, EC 2.3.1.47). Catalysed by 8-amino-7-oxononanoate synthase: RZR91_10760.
Step 2: New starting compound: Pimeloyl-CoA => 8-Amino-7-oxononanoate. Pimeloyl-CoA + L-Alanine <=> 8-Amino-7-oxononanoate + CoA + CO2 (R03210, EC 2.3.1.47). Catalysed by 8-amino-7-oxononanoate synthase: RZR91_10760.
Step 3: 8-Amino-7-oxononanoate => 7,8-Diaminononanoate. S-Adenosyl-L-methionine + 8-Amino-7-oxononanoate <=> S-Adenosyl-4-methylthio-2-oxobutanoate + 7,8-Diaminononanoate (R03231, EC 2.6.1.62). Catalysed by adenosylmethionine---8-amino-7-oxononanoate aminotransferase: RZR91_06165.
Step 4: 7,8-Diaminononanoate => Dethiobiotin. ATP + 7,8-Diaminononanoate + CO2 <=> ADP + Orthophosphate + Dethiobiotin (R03182, EC 6.3.3.3). Catalysed by dethiobiotin synthetase: bioD (RZR91_02090).
Step 5: Dethiobiotin => Biotin. Dethiobiotin + Sulfur donor + 2 S-Adenosyl-L-methionine + 2 e- + 2 H+ <=> Biotin + 2 L-Methionine + 2 5'-Deoxyadenosine (R01078, EC 2.8.1.6). Catalysed by biotin synthase: RZR91_00410.

## Molybdenum cofactor biosynthesis, GTP => molybdenum cofactor (module M00880, complete in this genome)
Step 1: GTP => (8S)-3',8-Cyclo-7,8-dihydroguanosine 5'-triphosphate. GTP + S-Adenosyl-L-methionine + Reduced acceptor <=> (8S)-3',8-Cyclo-7,8-dihydroguanosine 5'-triphosphate + 5'-Deoxyadenosine + L-Methionine + Acceptor (R09394, EC 4.1.99.22). Catalysed by GTP 3',8-cyclase: moaA (RZR91_11550).
Step 2: (8S)-3',8-Cyclo-7,8-dihydroguanosine 5'-triphosphate => Precursor Z. (8S)-3',8-Cyclo-7,8-dihydroguanosine 5'-triphosphate + H2O <=> Precursor Z + Diphosphate (R11372, EC 4.6.1.17). Catalysed by cyclic pyranopterin monophosphate synthase: moaC (RZR91_12580).
Step 3: Precursor Z => Molybdopterin. Precursor Z + 2 Thiocarboxy-[sulfur-carrier protein] <=> Molybdopterin + 2 Sulfur-carrier protein (R09395, EC 2.8.1.12). Catalysed by molybdopterin synthase catalytic subunit: RZR91_01130.
Step 4: Molybdopterin => Adenylated molybdopterin. ATP + Molybdopterin <=> Diphosphate + Adenylated molybdopterin (R09726, EC 2.7.7.75). Catalysed by molybdopterin adenylyltransferase: mog (RZR91_08485).
Step 5: Adenylated molybdopterin => Molybdoenzyme molybdenum cofactor. Adenylated molybdopterin + Molybdate <=> Molybdoenzyme molybdenum cofactor + AMP + H2O (R09735, EC 2.10.1.1). Catalysed by molybdopterin molybdotransferase: RZR91_01125, RZR91_11530.

## Menaquinone biosynthesis, modified futalosine pathway (module M00931, complete in this genome)
Step 1: Chorismate => 3-[(1-Carboxyvinyl)oxy]benzoate. Chorismate <=> 3-[(1-Carboxyvinyl)oxy]benzoate + H2O (R10666, EC 4.2.1.151). Catalysed by chorismate dehydratase: RZR91_01140.
Step 2: 3-[(1-Carboxyvinyl)oxy]benzoate => 6-Amino-6-deoxyfutalosine. S-Adenosyl-L-methionine + 3-[(1-Carboxyvinyl)oxy]benzoate + H2O <=> 6-Amino-6-deoxyfutalosine + L-Methionine + HCO3- (R10667, EC 2.5.1.120). Catalysed by aminodeoxyfutalosine synthase: mqnE (RZR91_09540).
Step 3: 6-Amino-6-deoxyfutalosine => Dehypoxanthine futalosine. 6-Amino-6-deoxyfutalosine + H2O <=> Dehypoxanthine futalosine + Adenine (R10668, EC 3.2.2.30). Catalysed by adenosylhomocysteine/aminodeoxyfutalosine nucleosidase: RZR91_04780.
Step 4: Dehypoxanthine futalosine => Cyclic dehypoxanthine futalosine. Dehypoxanthine futalosine + S-Adenosyl-L-methionine <=> Cyclic dehypoxanthine futalosine + 5'-Deoxyadenosine + L-Methionine (R08588, EC 1.21.98.1). Catalysed by cyclic dehypoxanthinyl futalosine synthase: RZR91_03285.
Step 5: Cyclic dehypoxanthine futalosine => 1,4-Dihydroxy-6-naphthoate. Cyclic dehypoxanthine futalosine <=> 1,4-Dihydroxy-6-naphthoate + Glycerone (R08589, EC 4.1.99.29). Catalysed by 5,8-dihydroxy-2-naphthoate synthase: RZR91_00445.

## Adenine ribonucleotide biosynthesis, IMP => ADP,ATP (module M00049, complete in this genome)
Step 1: IMP => N6-(1,2-Dicarboxyethyl)-AMP. GTP + IMP + L-Aspartate <=> GDP + Orthophosphate + N6-(1,2-Dicarboxyethyl)-AMP (R01135, EC 6.3.4.4). Catalysed by adenylosuccinate synthase: RZR91_00485.
Step 2: N6-(1,2-Dicarboxyethyl)-AMP => AMP. N6-(1,2-Dicarboxyethyl)-AMP <=> Fumarate + AMP (R01083, EC 4.3.2.2). Catalysed by adenylosuccinate lyase: purB (RZR91_12795).
Step 3: AMP => ADP. ATP + AMP <=> 2 ADP (R00127, EC 2.7.4.3). Catalysed by adenylate kinase: RZR91_09240.
Step 4: ADP => ATP. ATP + NDP <=> ADP + Nucleoside triphosphate (R00331, EC 2.7.4.6). Catalysed by nucleoside-diphosphate kinase: ndk.

## Lipoic acid biosynthesis, plants and bacteria, octanoyl-ACP => dihydrolipoyl-E2/H (module M00881, complete in this genome)
Step 1: Octanoyl-[acp] => [Lipoyl-carrier protein E2]-N6-octanoyl-L-lysine. Octanoyl-[acp] + Lipoyl-carrier protein E2 <=> [Lipoyl-carrier protein E2]-N6-octanoyl-L-lysine + Acyl-carrier protein (R12427, EC 2.3.1.181). Catalysed by lipoyl(octanoyl) transferase: RZR91_07170.
Step 2: [Lipoyl-carrier protein E2]-N6-octanoyl-L-lysine => Enzyme N6-(dihydrolipoyl)lysine. [Lipoyl-carrier protein E2]-N6-octanoyl-L-lysine + [Fe-S] cluster scaffold protein carrying a [4Fe-4S]2+ cluster + 2 S-Adenosyl-L-methionine + 2 Reduced [2Fe-2S] ferredoxin + 8 H+ <=> Enzyme N6-(dihydrolipoyl)lysine + [Fe-S] cluster scaffold protein + 2 Hydrogen sulfide + 4 Fe2+ + 2 L-Methionine + 2 5'-Deoxyadenosine + 2 Oxidized [2Fe-2S] ferredoxin (R12423, EC 2.8.1.8). Catalysed by lipoyl synthase: lipA (RZR91_07165).
Step 3: From the substrate of step 1: Octanoyl-[acp] => [Glycine cleavage system H]-N6-octanoyl-L-lysine. Octanoyl-[acp] + Glycine cleavage system H <=> [Glycine cleavage system H]-N6-octanoyl-L-lysine + Acyl-carrier protein (R12428, EC 2.3.1.181). Catalysed by lipoyl(octanoyl) transferase: RZR91_07170.
Step 4: [Glycine cleavage system H]-N6-octanoyl-L-lysine => Dihydrolipoylprotein. [Glycine cleavage system H]-N6-octanoyl-L-lysine + [Fe-S] cluster scaffold protein carrying a [4Fe-4S]2+ cluster + 2 S-Adenosyl-L-methionine + 2 Reduced [2Fe-2S] ferredoxin + 8 H+ <=> Dihydrolipoylprotein + [Fe-S] cluster scaffold protein + 2 Hydrogen sulfide + 4 Fe2+ + 2 L-Methionine + 2 5'-Deoxyadenosine + 2 Oxidized [2Fe-2S] ferredoxin (R12424, EC 2.8.1.8). Catalysed by lipoyl synthase: lipA.

## Cobalamin biosynthesis, anaerobic, uroporphyrinogen III => sirohydrochlorin => cobyrinate a,c-diamide (module M00924, partly present)
Step 1: Uroporphyrinogen III => Precorrin 2. 2 S-Adenosyl-L-methionine + Uroporphyrinogen III <=> 2 S-Adenosyl-L-homocysteine + Precorrin 2 (R03194, EC 2.1.1.107). Catalysed by uroporphyrin-III C-methyltransferase: cobA (RZR91_03680).
Step 2: Precorrin 2 => Sirohydrochlorin. Precorrin 2 + NAD+ <=> Sirohydrochlorin + NADH + H+ (R03947, EC 1.3.1.76). Catalysed by precorrin-2 dehydrogenase: RZR91_03700.
Step 3: Sirohydrochlorin => Cobalt-sirohydrochlorin. Sirohydrochlorin + Cobalt ion <=> Cobalt-sirohydrochlorin + 2 H+ (R05807, EC 4.99.1.3). Catalysed by sirohydrochlorin cobaltochelatase: RZR91_07565.
Step 4: Cobalt-sirohydrochlorin => Cobalt-factor III. Cobalt-sirohydrochlorin + S-Adenosyl-L-methionine <=> Cobalt-factor III + S-Adenosyl-L-homocysteine (R05808, EC 2.1.1.151). Catalysed by precorrin-2/cobalt-factor-2 C20-methyltransferase: RZR91_07560.
Step 5: Cobalt-factor III => Cobalt-precorrin 4. S-Adenosyl-L-methionine + Cobalt-factor III + Reduced acceptor <=> S-Adenosyl-L-homocysteine + Cobalt-precorrin 4 + Acceptor (R11580, EC 2.1.1.272). Catalysed by precorrin-3B C17-methyltransferase / cobalt-factor III methyltransferase: RZR91_07520.
Step 6: Cobalt-precorrin 4 => Cobalt-precorrin 5A. Cobalt-precorrin 4 + S-Adenosyl-L-methionine <=> Cobalt-precorrin 5A + S-Adenosyl-L-homocysteine (R05810, EC 2.1.1.271). Catalysed by precorrin-4/cobalt-precorrin-4 C11-methyltransferase: RZR91_07530.
Step 7: Cobalt-precorrin 5A => Cobalt-precorrin 5B. Cobalt-precorrin 5A + H2O <=> Cobalt-precorrin 5B + Acetaldehyde (R07772, EC 3.7.1.12). Catalysed by cobalt-precorrin 5A hydrolase: RZR91_07525.
Step 8: Cobalt-precorrin 5B => Cobalt-precorrin 6. Cobalt-precorrin 5B + S-Adenosyl-L-methionine <=> Cobalt-precorrin 6 + S-Adenosyl-L-homocysteine (R07773, EC 2.1.1.195). Catalysed by cobalt-precorrin-5B (C1)-methyltransferase: cbiD (RZR91_07545).
Step 9: Cobalt-precorrin 6 => Cobalt-dihydro-precorrin 6. Reaction R05812. No gene is listed for this step.
Step 10: Cobalt-dihydro-precorrin 6 => Cobalt-precorrin 7. Cobalt-dihydro-precorrin 6 + S-Adenosyl-L-methionine <=> Cobalt-precorrin 7 + S-Adenosyl-L-homocysteine + CO2 (R07774, EC 2.1.1.196). Catalysed by precorrin-6B C5,15-methyltransferase / cobalt-precorrin-6B C5,C15-methyltransferase: cbiT (RZR91_07540).
Step 11: Cobalt-precorrin 7 => Cobalt-precorrin 8. Cobalt-precorrin 7 + S-Adenosyl-L-methionine <=> Cobalt-precorrin 8 + S-Adenosyl-L-homocysteine (R07775, EC 2.1.1.289). Catalysed by precorrin-6B C5,15-methyltransferase / cobalt-precorrin-6B C5,C15-methyltransferase: cbiT.
Step 12: Cobalt-precorrin 8 <=> Cobyrinate (R05814, EC 5.4.99.60). Catalysed by precorrin-8X/cobalt-precorrin-8 methylmutase: RZR91_07555.
Step 13: Cobyrinate => Cob(II)yrinate a,c diamide. Cobyrinate + 2 L-Glutamine + 2 ATP + 2 H2O <=> Cob(II)yrinate a,c diamide + 2 L-Glutamate + 2 ADP + 2 Orthophosphate (R05815, EC 6.3.5.11). Catalysed by cobyrinic acid a,c-diamide synthase: RZR91_07505.

## Pimeloyl-ACP biosynthesis, BioC-BioH pathway, malonyl-ACP => pimeloyl-ACP (module M00572, partly present)
Step 1: Malonyl-[acyl-carrier protein] => Malonyl-[acp] methyl ester. S-Adenosyl-L-methionine + Malonyl-[acyl-carrier protein] <=> S-Adenosyl-L-homocysteine + Malonyl-[acp] methyl ester (R09543, EC 2.1.1.197). Catalysed by malonyl-CoA O-methyltransferase: RZR91_12870.
Step 2: Malonyl-[acp] methyl ester => 3-Ketoglutaryl-[acp] methyl ester. Malonyl-[acp] methyl ester + Malonyl-[acyl-carrier protein] <=> 3-Ketoglutaryl-[acp] methyl ester + CO2 + Acyl-carrier protein (R10115, EC 2.3.1.179, 2.3.1.41). Catalysed by 3-oxoacyl-[acyl-carrier-protein] synthase I: RZR91_10920, RZR91_10930; 3-oxoacyl-[acyl-carrier-protein] synthase II: RZR91_01680, RZR91_10980.
Step 3: 3-Ketoglutaryl-[acp] methyl ester => 3-Hydroxyglutaryl-[acp] methyl ester. 3-Ketoglutaryl-[acp] methyl ester + NADPH + H+ <=> 3-Hydroxyglutaryl-[acp] methyl ester + NADP+ (R10116, EC 1.1.1.100). Catalysed by 3-oxoacyl-[acyl-carrier protein] reductase: fabG (RZR91_01670), RZR91_10970.
Step 4: 3-Hydroxyglutaryl-[acp] methyl ester => Enoylglutaryl-[acp] methyl ester. 3-Hydroxyglutaryl-[acp] methyl ester <=> Enoylglutaryl-[acp] methyl ester + H2O (R10117, EC 4.2.1.59). Catalysed by 3-hydroxyacyl-[acyl-carrier-protein] dehydratase: fabZ (RZR91_02890), RZR91_10950.
Step 5: Enoylglutaryl-[acp] methyl ester => Glutaryl-[acp] methyl ester. Enoylglutaryl-[acp] methyl ester + NADPH + H+ <=> Glutaryl-[acp] methyl ester + NADP+ (R10118, EC 1.3.1.10). Catalysed by enoyl-[acyl-carrier protein] reductase I: fabI (RZR91_11175).
Step 6: Glutaryl-[acp] methyl ester => 3-Ketopimeloyl-[acp] methyl ester. Glutaryl-[acp] methyl ester + Malonyl-[acyl-carrier protein] <=> 3-Ketopimeloyl-[acp] methyl ester + CO2 + Acyl-carrier protein (R10119, EC 2.3.1.179, 2.3.1.41). Catalysed by 3-oxoacyl-[acyl-carrier-protein] synthase I: RZR91_10920, RZR91_10930; 3-oxoacyl-[acyl-carrier-protein] synthase II: RZR91_01680, RZR91_10980.
Step 7: 3-Ketopimeloyl-[acp] methyl ester => 3-Hydroxypimeloyl-[acp] methyl ester. 3-Ketopimeloyl-[acp] methyl ester + NADPH + H+ <=> 3-Hydroxypimeloyl-[acp] methyl ester + NADP+ (R10120, EC 1.1.1.100). Catalysed by 3-oxoacyl-[acyl-carrier protein] reductase: fabG, RZR91_10970.
Step 8: 3-Hydroxypimeloyl-[acp] methyl ester => Enoylpimeloyl-[acp] methyl ester. 3-Hydroxypimeloyl-[acp] methyl ester <=> Enoylpimeloyl-[acp] methyl ester + H2O (R10121, EC 4.2.1.59). Catalysed by 3-hydroxyacyl-[acyl-carrier-protein] dehydratase: fabZ, RZR91_10950.
Step 9: Enoylpimeloyl-[acp] methyl ester => Pimeloyl-[acyl-carrier protein] methyl ester. Enoylpimeloyl-[acp] methyl ester + NADPH + H+ <=> Pimeloyl-[acyl-carrier protein] methyl ester + NADP+ (R10122, EC 1.3.1.10). Catalysed by enoyl-[acyl-carrier protein] reductase I: fabI.
Step 10: Pimeloyl-[acyl-carrier protein] methyl ester => Pimeloyl-[acyl-carrier protein]. Reaction R09725. No gene is listed for this step.

## Riboflavin biosynthesis, plants and bacteria, GTP => riboflavin/FMN/FAD (module M00125, partly present)
Step 1: GTP => 2,5-Diamino-6-(5-phospho-D-ribosylamino)pyrimidin-4(3H)-one. GTP + 4 H2O <=> Formate + 2,5-Diamino-6-(5-phospho-D-ribosylamino)pyrimidin-4(3H)-one + 2 Orthophosphate (R00425, EC 3.5.4.25). Catalysed by GTP cyclohydrolase II: ribA (RZR91_10335); 3,4-dihydroxy 2-butanone 4-phosphate synthase / GTP cyclohydrolase II: RZR91_08150.
Step 2: 2,5-Diamino-6-(5-phospho-D-ribosylamino)pyrimidin-4(3H)-one => 5-Amino-6-(5'-phosphoribosylamino)uracil. 2,5-Diamino-6-(5-phospho-D-ribosylamino)pyrimidin-4(3H)-one + H2O <=> 5-Amino-6-(5'-phosphoribosylamino)uracil + Ammonia (R03459, EC 3.5.4.26). Catalysed by diaminohydroxyphosphoribosylaminopyrimidine deaminase / 5-amino-6-(5-phosphoribosylamino)uracil reductase: ribD (RZR91_02390).
Step 3: 5-Amino-6-(5'-phosphoribosylamino)uracil => 5-Amino-6-(5'-phospho-D-ribitylamino)uracil. 5-Amino-6-(5'-phospho-D-ribitylamino)uracil + NADP+ <=> 5-Amino-6-(5'-phosphoribosylamino)uracil + NADPH + H+ (R03458, EC 1.1.1.193). Catalysed by diaminohydroxyphosphoribosylaminopyrimidine deaminase / 5-amino-6-(5-phosphoribosylamino)uracil reductase: ribD.
Step 4: 5-Amino-6-(5'-phospho-D-ribitylamino)uracil => 5-Amino-6-(1-D-ribitylamino)uracil. Reaction R07280. No gene is listed for this step.
Step 5: New starting compound: D-Ribulose 5-phosphate => L-3,4-Dihydroxybutan-2-one 4-phosphate. D-Ribulose 5-phosphate <=> L-3,4-Dihydroxybutan-2-one 4-phosphate + Formate (R07281, EC 4.1.99.12). Catalysed by 3,4-dihydroxy 2-butanone 4-phosphate synthase / GTP cyclohydrolase II: RZR91_08150.
Step 6: 5-Amino-6-(1-D-ribitylamino)uracil + L-3,4-Dihydroxybutan-2-one 4-phosphate => 6,7-Dimethyl-8-(D-ribityl)lumazine. 5-Amino-6-(1-D-ribitylamino)uracil + L-3,4-Dihydroxybutan-2-one 4-phosphate <=> 6,7-Dimethyl-8-(D-ribityl)lumazine + 2 H2O + Orthophosphate (R04457, EC 2.5.1.78). Catalysed by 6,7-dimethyl-8-ribityllumazine synthase: ribH (RZR91_03275).
Step 7: 6,7-Dimethyl-8-(D-ribityl)lumazine => Riboflavin. 2 6,7-Dimethyl-8-(D-ribityl)lumazine <=> Riboflavin + 5-Amino-6-(1-D-ribitylamino)uracil (R00066, EC 2.5.1.9). Catalysed by riboflavin synthase: RZR91_11590.
Step 8: Riboflavin => FMN. ATP + Riboflavin <=> ADP + FMN (R00549, EC 2.7.1.26). Catalysed by riboflavin kinase / FMN adenylyltransferase: RZR91_05155.
Step 9: FMN => FAD. ATP + FMN <=> Diphosphate + FAD (R00161, EC 2.7.7.2). Catalysed by riboflavin kinase / FMN adenylyltransferase: RZR91_05155.

## Cobalamin biosynthesis, cobyrinate a,c-diamide => cobalamin (module M00122, partly present)
Step 1: Cob(II)yrinate a,c diamide => Adenosyl cobyrinate a,c diamide. Reaction R12184. No gene is listed for this step.
Step 2: Adenosyl cobyrinate a,c diamide => Adenosyl cobyrinate hexaamide. Adenosyl cobyrinate a,c diamide + 4 L-Glutamine + 4 ATP + 4 H2O <=> Adenosyl cobyrinate hexaamide + 4 L-Glutamate + 4 Orthophosphate + 4 ADP (R05225, EC 6.3.5.10). Catalysed by adenosylcobyric acid synthase: RZR91_07475.
Step 3: Adenosyl cobyrinate hexaamide => Adenosyl cobinamide. ATP + Adenosyl cobyrinate hexaamide + (R)-1-Aminopropan-2-ol <=> ADP + Orthophosphate + Adenosyl cobinamide (R07302, EC 6.3.1.10). Catalysed by adenosylcobinamide-phosphate synthase: cbiB (RZR91_07465).
Step 4: Adenosyl cobinamide => Adenosyl cobinamide phosphate. Adenosyl cobinamide + ATP <=> Adenosyl cobinamide phosphate + ADP (R05221, EC 2.7.1.156). Catalysed by adenosylcobinamide kinase / adenosylcobinamide-phosphate guanylyltransferase: RZR91_07485. Alternatively: Adenosyl cobinamide + GTP <=> Adenosyl cobinamide phosphate + GDP (R06558, EC 2.7.1.156). Catalysed by adenosylcobinamide kinase / adenosylcobinamide-phosphate guanylyltransferase: RZR91_07485.
* Alternative to steps 3-4: Adenosyl cobyrinate hexaamide => Adenosyl cobinamide phosphate. Adenosyl cobyrinate hexaamide + D-1-Aminopropan-2-ol O-phosphate + ATP <=> Adenosyl cobinamide phosphate + ADP + Orthophosphate (R06529, EC 6.3.1.10). Catalysed by adenosylcobinamide-phosphate synthase: cbiB.
Step 5: Adenosyl cobinamide phosphate => Adenosine-GDP-cobinamide. Adenosyl cobinamide phosphate + GTP <=> Adenosine-GDP-cobinamide + Diphosphate (R05222, EC 2.7.7.62). Catalysed by adenosylcobinamide kinase / adenosylcobinamide-phosphate guanylyltransferase: RZR91_07485.
Step 6: New starting compound: Dimethylbenzimidazole => N1-(5-Phospho-alpha-D-ribosyl)-5,6-dimethylbenzimidazole. Reaction R04148. No gene is listed for this step.
Step 7: N1-(5-Phospho-alpha-D-ribosyl)-5,6-dimethylbenzimidazole => alpha-Ribazole. N1-(5-Phospho-alpha-D-ribosyl)-5,6-dimethylbenzimidazole + H2O <=> alpha-Ribazole + Orthophosphate (R04594, EC 3.1.3.73). Catalysed by alpha-ribazole phosphatase: RZR91_07455.
Step 8: Adenosine-GDP-cobinamide + alpha-Ribazole => Cobamide coenzyme. Cobamide coenzyme + GMP <=> Adenosine-GDP-cobinamide + alpha-Ribazole (R05223, EC 2.7.8.26). Catalysed by adenosylcobinamide-GDP ribazoletransferase: RZR91_07460.

## Cobalamin biosynthesis, aerobic, uroporphyrinogen III => precorrin 2 => cobyrinate a,c-diamide (module M00925, partly present)
Step 1: Uroporphyrinogen III => Precorrin 2. Reaction R03194 (cobA), as in step 1 of module M00924.
Step 2: Precorrin 2 => Precorrin 3A. S-Adenosyl-L-methionine + Precorrin 2 <=> S-Adenosyl-L-homocysteine + Precorrin 3A + H+ (R03948, EC 2.1.1.130). Catalysed by precorrin-2/cobalt-factor-2 C20-methyltransferase: RZR91_07560.
Step 3: Precorrin 3A => Precorrin 3B. Reaction R05217. No gene is listed for this step.
Step 4: Precorrin 3B => Precorrin 4. S-Adenosyl-L-methionine + Precorrin 3B <=> S-Adenosyl-L-homocysteine + Precorrin 4 (R05180, EC 2.1.1.131). Catalysed by precorrin-3B C17-methyltransferase / cobalt-factor III methyltransferase: RZR91_07520.
Step 5: Precorrin 4 => Precorrin 5. S-Adenosyl-L-methionine + Precorrin 4 <=> S-Adenosyl-L-homocysteine + Precorrin 5 (R05181, EC 2.1.1.133). Catalysed by precorrin-4/cobalt-precorrin-4 C11-methyltransferase: RZR91_07530.
Step 6: Precorrin 5 => Precorrin 6X. Reaction R05219. No gene is listed for this step.
Step 7: Precorrin 6X => Precorrin 6Y. Reaction R05150. No gene is listed for this step.
Step 8: Precorrin 6Y => Precorrin 8X. 2 S-Adenosyl-L-methionine + Precorrin 6Y <=> 2 S-Adenosyl-L-homocysteine + Precorrin 8X + CO2 (R05149, EC 2.1.1.132). Catalysed by precorrin-6B C5,15-methyltransferase / cobalt-precorrin-6B C5,C15-methyltransferase: cbiT.
Step 9: Precorrin 8X <=> Hydrogenobyrinate (R05177, EC 5.4.99.61). Catalysed by precorrin-8X/cobalt-precorrin-8 methylmutase: RZR91_07555.
Step 10: Hydrogenobyrinate => Hydrogenobyrinate a,c diamide. Hydrogenobyrinate + 2 L-Glutamine + 2 ATP + 2 H2O <=> Hydrogenobyrinate a,c diamide + 2 Orthophosphate + 2 L-Glutamate + 2 ADP (R05224, EC 6.3.5.9). Catalysed by cobyrinic acid a,c-diamide synthase: RZR91_07505.
Step 11: Hydrogenobyrinate a,c diamide => Cob(II)yrinate a,c diamide. Reaction R05227. No gene is listed for this step.

## De novo pyrimidine biosynthesis, glutamine (+ PRPP) => UMP (module M00051, partly present)
Step 1: L-Glutamine => Carbamoyl phosphate. 2 ATP + L-Glutamine + HCO3- + H2O <=> 2 ADP + Orthophosphate + L-Glutamate + Carbamoyl phosphate (R00575, EC 6.3.5.5). Catalysed by carbamoyl-phosphate synthase large subunit: carB (RZR91_02940); carbamoyl-phosphate synthase small subunit: carA (RZR91_00505).
Step 2: Carbamoyl phosphate => N-Carbamoyl-L-aspartate. Carbamoyl phosphate + L-Aspartate <=> Orthophosphate + N-Carbamoyl-L-aspartate (R01397, EC 2.1.3.2). Catalysed by aspartate carbamoyltransferase catalytic subunit: RZR91_02000.
Step 3: N-Carbamoyl-L-aspartate => (S)-Dihydroorotate. (S)-Dihydroorotate + H2O <=> N-Carbamoyl-L-aspartate (R01993, EC 3.5.2.3). Catalysed by dihydroorotase: pyrC (RZR91_02600), RZR91_05380.
Step 4: (S)-Dihydroorotate => Orotate. (S)-Dihydroorotate + Quinone <=> Orotate + Hydroquinone (R01868, EC 1.3.5.2). Catalysed by dihydroorotate dehydrogenase: RZR91_07595.
Step 5: Orotate + 5-Phospho-alpha-D-ribose 1-diphosphate => Orotidine 5'-phosphate. Orotidine 5'-phosphate + Diphosphate <=> Orotate + 5-Phospho-alpha-D-ribose 1-diphosphate (R01870, EC 2.4.2.10). Catalysed by orotate phosphoribosyltransferase: pyrE (RZR91_12890).
Step 6: Orotidine 5'-phosphate => UMP. Orotidine 5'-phosphate <=> UMP + CO2 (R00965, EC 4.1.1.23). Catalysed by orotidine-5'-phosphate decarboxylase: pyrF (RZR91_02830).

## C1-unit interconversion, prokaryotes (module M00140, partly present)
Step 1: Tetrahydrofolate => 5,10-Methylenetetrahydrofolate. 5,10-Methylenetetrahydrofolate + Glycine + H2O <=> Tetrahydrofolate + L-Serine (R00945, EC 2.1.2.1). Catalysed by glycine hydroxymethyltransferase: RZR91_04960.
Step 2: 5,10-Methylenetetrahydrofolate <=> 5,10-Methenyltetrahydrofolate. 5,10-Methylenetetrahydrofolate + NADP+ <=> 5,10-Methenyltetrahydrofolate + NADPH (R01220, EC 1.5.1.5). Catalysed by methylenetetrahydrofolate dehydrogenase (NADP+) / methenyltetrahydrofolate cyclohydrolase: folD (RZR91_08990).
Step 3: 5,10-Methenyltetrahydrofolate <=> 10-Formyltetrahydrofolate. 5,10-Methenyltetrahydrofolate + H2O <=> 10-Formyltetrahydrofolate + H+ (R01655, EC 3.5.4.9). Catalysed by methylenetetrahydrofolate dehydrogenase (NADP+) / methenyltetrahydrofolate cyclohydrolase: folD.
Step 4: 10-Formyltetrahydrofolate => Tetrahydrofolate. Reaction R00943. No gene is listed for this step.

## Thiamine biosynthesis, archaea, AIR (+ NAD+) => TMP/TPP (module M00896, partly present)
Step 1: Glycine + NAD+ => ADP-5-ethyl-4-methylthiazole-2-carboxylate. Reaction R12026. No gene is listed for this step.
Step 2: ADP-5-ethyl-4-methylthiazole-2-carboxylate => 2-(2-Carboxy-4-methylthiazol-5-yl)ethyl phosphate. Reaction R10711. No gene is listed for this step.
Step 3: New starting compound: Aminoimidazole ribotide => 4-Amino-2-methyl-5-(phosphooxymethyl)pyrimidine. Aminoimidazole ribotide + S-Adenosyl-L-methionine <=> 4-Amino-2-methyl-5-(phosphooxymethyl)pyrimidine + 5'-Deoxyadenosine + L-Methionine + Formate + CO (R03472, EC 4.1.99.17). Catalysed by phosphomethylpyrimidine synthase: thiC (RZR91_09605).
Step 4: 4-Amino-2-methyl-5-(phosphooxymethyl)pyrimidine => 4-Amino-5-hydroxymethyl-2-methylpyrimidine diphosphate. Reaction R04509. No gene is listed for this step.
Step 5: 4-Amino-5-hydroxymethyl-2-methylpyrimidine diphosphate + 2-(2-Carboxy-4-methylthiazol-5-yl)ethyl phosphate => Thiamin monophosphate. 4-Amino-5-hydroxymethyl-2-methylpyrimidine diphosphate + 2-(2-Carboxy-4-methylthiazol-5-yl)ethyl phosphate <=> Thiamin monophosphate + Diphosphate + CO2 (R10712, EC 2.5.1.3). Catalysed by thiamine-phosphate pyrophosphorylase: RZR91_04865, RZR91_06310.
Step 6: Thiamin monophosphate => Thiamin diphosphate. ATP + Thiamin monophosphate <=> ADP + Thiamin diphosphate (R00617, EC 2.7.4.16). Catalysed by thiamine-monophosphate kinase: RZR91_07700.

## Further reactions
* 1-Deoxy-D-xylulose 5-phosphate + Iminoglycine + Thiocarboxy-[sulfur-carrier protein] => 2-[(2R,5Z)-2-Carboxy-4-methylthiazol-5(2H)-ylidene]ethyl phosphate. 1-Deoxy-D-xylulose 5-phosphate + Iminoglycine + Thiocarboxy-[sulfur-carrier protein] <=> 2-[(2R,5Z)-2-Carboxy-4-methylthiazol-5(2H)-ylidene]ethyl phosphate + Sulfur-carrier protein + 2 H2O (R10247, EC 2.8.1.10). Catalysed by thiazole synthase: RZR91_11980.
* Demethylmenaquinol => Menaquinol. Demethylmenaquinol + S-Adenosyl-L-methionine <=> Menaquinol + S-Adenosyl-L-homocysteine (R09736, EC 2.1.1.163). Catalysed by demethylmenaquinone methyltransferase / 2-methoxy-6-polyprenyl-1,4-benzoquinol methylase: ubiE (RZR91_02395).
* 4-Hydroxybenzoate + all-trans-Polyprenyl diphosphate => 4-Hydroxy-3-polyprenylbenzoate. all-trans-Polyprenyl diphosphate + 4-Hydroxybenzoate <=> 4-Hydroxy-3-polyprenylbenzoate + Diphosphate (R05000, EC 2.5.1.39). Catalysed by 4-hydroxybenzoate polyprenyltransferase: mqnP (RZR91_10700).
* 4-Hydroxy-3-polyprenylbenzoate => 2-Polyprenylphenol. 2-Polyprenylphenol + CO2 <=> 4-Hydroxy-3-polyprenylbenzoate (R04985, EC 4.1.1.98). Catalysed by 4-hydroxy-3-polyprenylbenzoate decarboxylase: RZR91_06225; flavin prenyltransferase: RZR91_06810.
* 2-Methoxy-6-all-trans-polyprenyl-1,4-benzoquinol => 5-Methoxy-2-methyl-3-(all-trans-polyprenyl)benzene-1,4-diol. S-Adenosyl-L-methionine + 2-Methoxy-6-all-trans-polyprenyl-1,4-benzoquinol <=> S-Adenosyl-L-homocysteine + 5-Methoxy-2-methyl-3-(all-trans-polyprenyl)benzene-1,4-diol (R09737, EC 2.1.1.201). Catalysed by demethylmenaquinone methyltransferase / 2-methoxy-6-polyprenyl-1,4-benzoquinol methylase: ubiE.
* Coproporphyrin III => Fe-coproporphyrin III. Fe-coproporphyrin III + 2 H+ <=> Coproporphyrin III + Fe2+ (R11329, EC 4.99.1.9). Catalysed by protoporphyrin/coproporphyrin ferrochelatase: hemH.
* 7,8-Dihydroneopterin => 6-(Hydroxymethyl)-7,8-dihydropterin. 7,8-Dihydroneopterin <=> Glycolaldehyde + 6-(Hydroxymethyl)-7,8-dihydropterin (R03504, EC 4.1.2.25). Catalysed by 7,8-dihydroneopterin aldolase/epimerase/oxygenase: RZR91_02320.
* 6-(Hydroxymethyl)-7,8-dihydropterin => Dihydropteroate. 6-(Hydroxymethyl)-7,8-dihydropterin + 4-Aminobenzoate <=> Dihydropteroate + H2O (R03066, EC 2.5.1.15). Catalysed by dihydropteroate synthase: folP (RZR91_05135).
* 6-Hydroxymethyl-7,8-dihydropterin diphosphate => Dihydropteroate. 6-Hydroxymethyl-7,8-dihydropterin diphosphate + 4-Aminobenzoate <=> Diphosphate + Dihydropteroate (R03067, EC 2.5.1.15). Catalysed by dihydropteroate synthase: folP.
* Dihydropteroate => Dihydrofolate. ATP + Dihydropteroate + L-Glutamate <=> ADP + Orthophosphate + Dihydrofolate (R02237, EC 6.3.2.12, 6.3.2.17). Catalysed by dihydrofolate synthase / folylpolyglutamate synthase: RZR91_01815.
* D-Glucose 1-phosphate => UDP-glucose. UTP + D-Glucose 1-phosphate <=> Diphosphate + UDP-glucose (R00289, EC 2.7.7.9). Catalysed by UTP--glucose-1-phosphate uridylyltransferase: galU (RZR91_01025).
* UDP-glucose => UDP-glucuronate. UDP-glucose + H2O + 2 NAD+ <=> UDP-glucuronate + 2 NADH + 2 H+ (R00286, EC 1.1.1.22). Catalysed by UDPglucose 6-dehydrogenase: RZR91_06485, RZR91_07895.
* O-Phospho-4-hydroxy-L-threonine => 2-Amino-3-oxo-4-phosphonooxybutyrate. O-Phospho-4-hydroxy-L-threonine + NAD+ <=> 2-Amino-3-oxo-4-phosphonooxybutyrate + NADH + H+ (R05681, EC 1.1.1.262). Catalysed by 4-hydroxythreonine-4-phosphate dehydrogenase: pdxA (RZR91_08550).
* 2-Amino-3-oxo-4-phosphonooxybutyrate => 3-Amino-2-oxopropyl phosphate. 2-Amino-3-oxo-4-phosphonooxybutyrate <=> 3-Amino-2-oxopropyl phosphate + CO2 (R07406, EC 1.1.1.262). Catalysed by 4-hydroxythreonine-4-phosphate dehydrogenase: pdxA.
* 3-Amino-2-oxopropyl phosphate => Pyridoxine phosphate. 3-Amino-2-oxopropyl phosphate + 1-Deoxy-D-xylulose 5-phosphate <=> Pyridoxine phosphate + Orthophosphate + 2 H2O (R05838, EC 2.6.99.2). Catalysed by pyridoxine 5-phosphate synthase: RZR91_08545.
* 6-Amino-6-deoxyfutalosine => Futalosine. 6-Amino-6-deoxyfutalosine + H2O <=> Futalosine + Ammonia (R10695, EC 3.5.4.40). Catalysed by aminodeoxyfutalosine deaminase: RZR91_02445.
* 8-Amino-7-(carboxyamino)nonanoate => Dethiobiotin. 8-Amino-7-(carboxyamino)nonanoate + ATP <=> Dethiobiotin + ADP + Orthophosphate (R12934, EC 6.3.3.3). Catalysed by dethiobiotin synthetase: bioD.
* Chorismate => 4-Amino-4-deoxychorismate. Chorismate + L-Glutamine <=> 4-Amino-4-deoxychorismate + L-Glutamate (R01716, EC 2.6.1.85). Catalysed by para-aminobenzoate synthetase component I: RZR91_01995.
* 4-Amino-4-deoxychorismate => 4-Aminobenzoate. 4-Amino-4-deoxychorismate <=> 4-Aminobenzoate + Pyruvate (R05553, EC 4.1.3.38). Catalysed by 4-amino-4-deoxychorismate lyase: RZR91_01765.
* Phylloquinone => Phylloquinol. Phylloquinone + NADH + H+ <=> Phylloquinol + NAD+ (R03816, EC 1.6.5.2). Catalysed by NAD(P)H dehydrogenase (quinone): wrbA (RZR91_06765).
* GTP => 7,8-Dihydroneopterin 3'-triphosphate. GTP + H2O <=> 7,8-Dihydroneopterin 3'-triphosphate + Formate (R00424, EC 3.5.4.16). Catalysed by GTP cyclohydrolase IA: folE (RZR91_12230); GTP cyclohydrolase I: RZR91_10545.
* 7,8-Dihydroneopterin 3'-triphosphate => 6-Pyruvoyltetrahydropterin. 7,8-Dihydroneopterin 3'-triphosphate <=> 6-Pyruvoyltetrahydropterin + Triphosphate (R04286, EC 4.2.3.12). Catalysed by 6-pyruvoyltetrahydropterin/6-carboxytetrahydropterin synthase: RZR91_11540.
* 4-Methyl-5-(2-phosphooxyethyl)thiazole + 4-Amino-5-hydroxymethyl-2-methylpyrimidine diphosphate => Thiamin monophosphate. 4-Amino-5-hydroxymethyl-2-methylpyrimidine diphosphate + 4-Methyl-5-(2-phosphooxyethyl)thiazole <=> Diphosphate + Thiamin monophosphate (R03223, EC 2.5.1.3). Catalysed by thiamine-phosphate pyrophosphorylase: RZR91_04865, RZR91_06310.
* Menaquinone => Menaquinol. Menaquinone + H+ + NADH <=> Menaquinol + NAD+ (R02964, EC 1.6.5.2). Catalysed by NAD(P)H dehydrogenase (quinone): wrbA.
* NAD+ => NADP+. ATP + NAD+ <=> ADP + NADP+ (R00104, EC 2.7.1.23). Catalysed by NAD+ kinase: RZR91_09225.
* Tetrahydrofolate <=> THF-L-glutamate. ATP + Tetrahydrofolate + L-Glutamate <=> ADP + Orthophosphate + THF-L-glutamate (R00942, EC 6.3.2.17). Catalysed by dihydrofolate synthase / folylpolyglutamate synthase: RZR91_01815.
* UDP-glucuronate <=> UDP-D-galacturonate (R01385, EC 5.1.3.6). Catalysed by UDP-glucuronate 4-epimerase: RZR91_12020.
* Enzyme N6-(dihydrolipoyl)lysine <=> Enzyme N6-(lipoyl)lysine. Enzyme N6-(dihydrolipoyl)lysine + NAD+ <=> Enzyme N6-(lipoyl)lysine + NADH + H+ (R07618, EC 1.8.1.4). Catalysed by dihydrolipoyl dehydrogenase: RZR91_07175.
* L-Methionine => S-Adenosyl-L-methionine. Orthophosphate + Diphosphate + S-Adenosyl-L-methionine <=> ATP + L-Methionine + H2O (R00177, EC 2.5.1.6). Catalysed by S-adenosylmethionine synthetase: metK (RZR91_02190).
* L-Cysteine => [Enzyme]-S-sulfanylcysteine. [Enzyme]-cysteine + L-Cysteine <=> [Enzyme]-S-sulfanylcysteine + L-Alanine (R07460, EC 2.8.1.7). Catalysed by cysteine desulfurase: RZR91_12305.
* THF-polyglutamate <=> THF-polyglutamate. ATP + THF-polyglutamate(n) + L-Glutamate <=> ADP + Orthophosphate + THF-polyglutamate(n+1) (R04241, EC 6.3.2.17). Catalysed by dihydrofolate synthase / folylpolyglutamate synthase: RZR91_01815.

## Other genes on the map
* folK (RZR91_02460): 2-amino-4-hydroxy-6-hydroxymethyldihydropteridine diphosphokinase [K00950; EC 2.7.6.3]

## Modules complete in this genome
* Adenine ribonucleotide biosynthesis, IMP => ADP,ATP (M00049)
* Pyrimidine ribonucleotide biosynthesis, UMP => UDP/UTP,CDP/CTP (M00052)
* NAD biosynthesis, aspartate => quinolinate => NAD (M00115)
* Pantothenate biosynthesis, valine/L-aspartate => pantothenate (M00119)
* Coenzyme A biosynthesis, pantothenate => CoA (M00120)
* Heme biosynthesis, plants and bacteria, glutamate => heme (M00121)
* Biotin biosynthesis, pimeloyl-ACP/CoA => biotin (M00123)
* Lipoic acid biosynthesis, plants and bacteria, octanoyl-ACP => dihydrolipoyl-E2/H (M00881)
* Molybdenum cofactor biosynthesis, GTP => molybdenum cofactor (M00880)
* Menaquinone biosynthesis, modified futalosine pathway (M00931)
